One subsystem of Model Exported from COBRA Toolbox (jensenlab/BacterAI), a genome-scale metabolic model of an organism or community that the file does not name: 47 reactions and 51 genes.
The model file names no subsystems; reactions are grouped by the subsystem or pathway that their identifiers have in BiGG, VMH, KEGG or MetaCyc, so a group may be only a fragment of its pathway.

reaction | equation | compartment | EC | gene rule | PMID
ATP:AMP phosphotransferase | ATP + AMP + H+ → 2 ADP | cytosol | 2.7.4.3 | SSA_0128 | -
ATP phosphohydrolase (protein-secreting) | H2O [cytosol] + ATP [cytosol] + 2 H+ [cytosol] → ADP [cytosol] + Phosphate [cytosol] + 3 H+ [extracellular space] | several | 7.1.2.2 | (SSA_0083 and SSA_0085 and SSA_0086 and SSA_0087 and SSA_0088 and SSA_0089 and SSA_0091 and SSA_0092 and SSA_0093) or (SSA_0782 and SSA_0783 and SSA_0784 and SSA_0785 and SSA_0786 and SSA_0787 and SSA_0788 and SSA_0789) | -
5-Phosphoribosylamine:pyrophosphate phosphoribosyltransferase | H2O + L-Glutamine + PRPP → PPi + L-Glutamate + H+ + 5-Phosphoribosylamine | cytosol | 2.4.2.14 | SSA_0031 | -
5-Phospho-D-ribosylamine:glycine ligase (ADP-forming) | ATP + Glycine + 5-Phosphoribosylamine → ADP + Phosphate + H+ + Glycinamide ribonucleotide | cytosol | 6.3.4.13 | SSA_0037 | -
10-Formyltetrahydrofolate:5'-phosphoribosylglycinamide | 10-Formyltetrahydrofolate + Glycinamide ribonucleotide → H+ + Tetrahydrofolate + N-Formyl-GAR | cytosol | 2.1.2.2 | SSA_0033 | -
5'-Phosphoribosylformylglycinamide:L-glutamine amido-ligase | H2O + ATP + L-Glutamine + N-Formyl-GAR → ADP + Phosphate + L-Glutamate + H+ + 5-Phosphoribosylformylglycinamidine | cytosol | 6.3.5.3 | SSA_0030 | -
2-(Formamido)-N1-(5-phosphoribosyl)acetamidine cyclo-ligase | ATP + 5-Phosphoribosylformylglycinamidine → ADP + Phosphate + H+ + Aminoimidazole ribotide | cytosol | 6.3.3.1 | SSA_0032 | -
5-amino-1-(5-phospho-D-ribosyl)imidazole:carbon-dioxide ligase | ATP + H2CO3 + Aminoimidazole ribotide → ADP + Phosphate + H+ + 5-phosphoribosyl-5-carboxyaminoimidazole | cytosol | 6.3.4.18 | SSA_0040 | -
5-carboxyamino-1-(5-phospho-D-ribosyl)imidazole carboxymutase | 5-phosphoribosyl-5-carboxyaminoimidazole → 5-Phosphoribosyl-4-carboxy-5-aminoimidazole | cytosol | 5.4.99.18 | SSA_0039 | -
1-(5-Phosphoribosyl)-5-amino-4-carboxyimidazole:L-aspartate ligase | ATP + L-Aspartate + 5-Phosphoribosyl-4-carboxy-5-aminoimidazole → ADP + Phosphate + H+ + 5'-Phosphoribosyl-4-(N-succinocarboxamide)-5-aminoimidazole | cytosol | 6.3.2.6 | SSA_0028 | -
1-(5'-Phosphoribosyl)-5-amino-4-(N-succinocarboxamide)-imidazole | 5'-Phosphoribosyl-4-(N-succinocarboxamide)-5-aminoimidazole ⇌ H+ + Fumarate + 5-Aminoimidazole-4-carboxamide ribotide | cytosol | 4.3.2.2 | SSA_0046 | -
N6-(1,2-Dicarboxyethyl)AMP AMP-lyase | Adenylosuccinate ⇌ AMP + Fumarate | cytosol | 4.3.2.2 | SSA_0046 | -
10-Formyltetrahydrofolate:5'-phosphoribosyl-5-amino-4- | 10-Formyltetrahydrofolate + 5-Aminoimidazole-4-carboxamide ribotide → Tetrahydrofolate + 5-Formamido-1-(5-phosphoribosyl)imidazole-4-carboxamide | cytosol | 2.1.2.3 | SSA_0035 | -
IMP 1,2-hydrolase (decyclizing) | 5-Formamido-1-(5-phosphoribosyl)imidazole-4-carboxamide ⇌ H2O + IMP | cytosol | 3.5.4.10 | SSA_0035 | -
IMP:NAD+ oxidoreductase | H2O + NAD + IMP ⇌ NADH + H+ + XMP | cytosol | 1.1.1.205 | SSA_2374 | -
Xanthosine-5'-phosphate:L-glutamine amido-ligase (AMP-forming) | H2O + ATP + L-Glutamine + XMP → PPi + AMP + L-Glutamate + 3 H+ + GMP | cytosol | 6.3.5.2 | SSA_1163 | -
ATP:(d)GMP phosphotransferase | ATP + H+ + GMP → ADP + GDP | cytosol | 2.7.4.8 | SSA_1851 | -
Guanosine 5'-monophosphate phosphohydrolase | H2O + GMP → Phosphate + Guanosine | cytosol | 3.1.3.5 | SSA_1234 | -
guanosine:orthophosphate ribosyltransferase | Phosphate + Guanosine ⇌ Guanine + Ribose 1-phosphate | cytosol | 2.4.2.1 | SSA_1258 or SSA_1259 | -
GMP:pyrophosphate phosphoribosyltransferase | PRPP + Guanine → PPi + H+ + GMP | cytosol | 2.4.2.8 | SSA_0014 | -
Deoxyguanosine:orthophosphate ribosyltransferase | Phosphate + Deoxyguanosine ⇌ Guanine + deoxyribose-1-phosphate | cytosol | 2.4.2.1 | SSA_1258 or SSA_1259 | -
Deoxyadenosine:orthophosphate ribosyltransferase | Phosphate + Deoxyadenosine ⇌ Adenine + deoxyribose-1-phosphate | cytosol | 2.4.2.1 | SSA_1258 or SSA_1259 | -
AMP:pyrophosphate phosphoribosyltransferase | PRPP + Adenine → PPi + AMP + H+ | cytosol | 2.4.2.7 | SSA_1421 | -
Adenosine:orthophosphate ribosyltransferase | Adenine + Ribose 1-phosphate ⇌ Phosphate + Adenosine | cytosol | 2.4.2.1 | SSA_1258 or SSA_1259 | -
Deoxyinosine:orthophosphate ribosyltransferase | Phosphate + Deoxyinosine ⇌ Hypoxanthine + deoxyribose-1-phosphate | cytosol | 2.4.2.1 | SSA_1258 or SSA_1259 | -
IMP:pyrophosphate phosphoribosyltransferase | PRPP + Hypoxanthine → PPi + H+ + IMP | cytosol | 2.4.2.8 | SSA_0014 | -
IMP:L-aspartate ligase (GDP-forming) | GTP + L-Aspartate + IMP → Phosphate + GDP + 2 H+ + Adenylosuccinate | cytosol | 6.3.4.4 | SSA_2185 | -
Inosine 5'-monophosphate phosphohydrolase | H2O + IMP → Phosphate + Inosine | cytosol | 3.1.3.5 | SSA_1234 | -
inosine:orthophosphate ribosyltransferase | Phosphate + Inosine ⇌ Hypoxanthine + Ribose 1-phosphate | cytosol | 2.4.2.1 | SSA_1258 or SSA_1259 | -
XTP pyrophosphohydrolase | H2O + XTP → PPi + 2 H+ + XMP | cytosol | 3.6.1.66 | SSA_1783 | -
Inosine 5'-triphosphate pyrophosphohydrolase | H2O + ITP → PPi + 2 H+ + IMP | cytosol | 3.6.1.66 | SSA_1783 | -
Ribonucleotide reductase: ADP | ADP + Reduced thioredoxin → H2O + dADP + Oxidized thioredoxin | cytosol | 1.17.4.1 | SSA_0768 and SSA_0770 | -
dATP:pyruvate O2-phosphotransferase | Phosphoenolpyruvate + H+ + dADP → Pyruvate + dATP | cytosol | 2.7.1.40 | SSA_0848 | -
Ribonucleotide reductase: GDP | GDP + Reduced thioredoxin → H2O + Oxidized thioredoxin + dGDP | cytosol | 1.17.4.1 | SSA_0768 and SSA_0770 | -
dATP:pyruvate O2-phosphotransferase | Phosphoenolpyruvate + H+ + dGDP → Pyruvate + dGTP | cytosol | 2.7.1.40 | SSA_0848 | -
GTP:pyruvate O2-phosphotransferase | GDP + Phosphoenolpyruvate + H+ → Pyruvate + GTP | cytosol | 2.7.1.40 | SSA_0848 | -
Adenosine 5'-monophosphate phosphohydrolase | H2O + AMP → Phosphate + Adenosine | cytosol | 3.1.3.5 | SSA_1234 | -
ATP:carbamate phosphotransferase | ADP + 2 H+ + Carbamoylphosphate → ATP + CO2 + Ammonium | cytosol | 2.7.2.2 | SSA_0739 | -
ATP:sulfate adenylyltransferase | ATP + Sulfate ⇌ PPi + Adenylyl sulfate (APS) | cytosol | 2.7.7.4 | SSA_Gap5 | -
ATP:adenylylsulfate 3'-phosphotransferase | ATP + Adenylyl sulfate (APS) → ADP + 3-phosphoadenylyl sulfate + H+ | cytosol | 2.7.1.25 | SSA_Gap6 | -
ATP:GTP 3'-pyrophosphotransferase | ATP + GTP → AMP + 2 H+ + Guanosine 3'-diphosphate 5'-triphosphate | cytosol | 2.7.6.5 | SSA_0250 or SSA_1210 or SSA_1795 | -
2',3'-Cyclic AMP 3'-nucleotidohydrolase | H2O + 2',3'-Cyclic AMP → H+ + 3'-AMP | cytosol | 3.1.4.16 | SSA_0243 | -
3'-Adenosine monophosphate phosphohydrolase | H2O + 3'-AMP → Phosphate + Adenosine | cytosol | 3.1.3.6 | SSA_0243 | -
2',3'-Cyclic GMP 3'-nucleotidohydrolase | H2O + 2',3'-Cyclic GMP → H+ + Guanosine 3'-phosphate | cytosol | 3.1.4.16 | SSA_0243 | -
Guanosine 3'-phosphate phosphohydrolase | H2O + Guanosine 3'-phosphate → Phosphate + Guanosine | cytosol | 3.1.3.6 | SSA_0243 | -
XMP:pyrophosphate phosphoribosyltransferase | PRPP + Xanthine → PPi + H+ + XMP | cytosol | 2.4.2.22 | SSA_1134 | -
ADPribose ribophosphohydrolase | H2O + ADP-ribose → AMP + 2 H+ + ribose-5-phosphate | cytosol | 3.6.1.13 | SSA_1641 or SSA_2193 | -

Genes: SSA_0128, SSA_1421, SSA_0083, SSA_0085, SSA_0086, SSA_0087, SSA_0088, SSA_0089, SSA_0091, SSA_0092, SSA_0093, SSA_0782, SSA_0783, SSA_0784, SSA_0785, SSA_0786, SSA_0787, SSA_0788, SSA_0789, SSA_1851, SSA_0031, SSA_0046, SSA_0035, SSA_2374, SSA_0014, SSA_2185, SSA_1163, SSA_1258, SSA_1259, SSA_1783, SSA_0037, SSA_0032, SSA_0033, SSA_0030, SSA_0028, SSA_0040, SSA_0039, SSA_0768, SSA_0770, SSA_0848, SSA_1234, SSA_0739, SSA_Gap5, SSA_Gap6, SSA_0250, SSA_1210, SSA_1795, SSA_0243, SSA_1134, SSA_1641, SSA_2193

Subsystem: Purine metabolism